One subsystem of GCF_022693545.1 (pascalaldo/bigg_models_data), a genome-scale metabolic model of an organism or community that the file does not name: 10 reactions and 7 genes.
The model file names no subsystems; reactions are grouped by the subsystem or pathway that their identifiers have in BiGG, VMH, KEGG or MetaCyc, so a group may be only a fragment of its pathway.

1. CELBt2
   Cellobiose [extracellular space] + H+ [extracellular space] -> Cellobiose [cytosol] + H+ [cytosol]
   Genes: CLOINNGCF_022693545_15275

2. Chorismate transport inout via proton symport
   Chorismate [extracellular space] + H+ [extracellular space] -> Chorismate [cytosol] + H+ [cytosol]
   MetaNetX MNXR96710

3. GALt2_3
   Beta D-Galactose [extracellular space] + H+ [extracellular space] -> Beta D-Galactose [cytosol] + H+ [cytosol]
   Genes: CLOINNGCF_022693545_15275

4. GLCAt2
   Alpha D-glucose [extracellular space] + H+ [extracellular space] -> Alpha D-glucose [cytosol] + H+ [cytosol]
   Genes: CLOINNGCF_022693545_15275

5. MALt3r
   H+ [extracellular space] + L-Malate [cytosol] -> H+ [cytosol] + L-Malate [extracellular space]
   Genes: CLOINNGCF_022693545_00055 or CLOINNGCF_022693545_00120

6. NAt6
   H+ [extracellular space] + Sodium [extracellular space] -> H+ [cytosol] + Sodium [cytosol]
   Genes: CLOINNGCF_022693545_00280

7. D sorbitol transport in via proton symport
   H+ [extracellular space] + D-Sorbitol [extracellular space] -> H+ [cytosol] + D-Sorbitol [cytosol]
   Genes: CLOINNGCF_022693545_15275
   MetaNetX MNXR104291

8. XANt3
   Uracil [extracellular space] + Xanthine [extracellular space] -> Uracil [cytosol] + Xanthine [cytosol]
   Genes: CLOINNGCF_022693545_16760

9. Major Facilitator(MFS) TCDB:2.A.18.6.3
   L-Aspartate [extracellular space] + Sodium [extracellular space] -> L-Aspartate [cytosol] + Sodium [cytosol]
   Genes: CLOINNGCF_022693545_04560
   MetaNetX MNXR96086

10. Major Facilitator(MFS) TCDB:2.A.1.14.6
   Sodium [extracellular space] + Phosphate [extracellular space] -> Sodium [cytosol] + Phosphate [cytosol]
   Genes: CLOINNGCF_022693545_02970
   MetaNetX MNXR102849

Genes: CLOINNGCF_022693545_15275, CLOINNGCF_022693545_00055, CLOINNGCF_022693545_00120, CLOINNGCF_022693545_00280, CLOINNGCF_022693545_16760, CLOINNGCF_022693545_04560, CLOINNGCF_022693545_02970

Subsystem: Secondary transporters